Ubiquinone and other terpenoid-quinone biosynthesis in Escherichia coli 75
Subsystem of AGORA2 Escherichia coli 75, a genome-scale metabolic model of Escherichia coli 75, version 2.01. It holds 27 reactions and 19 genes.

- 2-Octaprenyl-3-methyl-6-methoxy-1,4-benzoquinone + NADPH + O2 -> H2O + NADP+ + 2-Octaprenyl-3-methyl-5-hydroxy-6-methoxy-1,4-benzoquinone in the cytosol. oxidoreductase (EC 1.14.13.-), encoded by 752788.3.3493_16.peg.
- S-Adenosyl-L-methionine + 2-Octaprenyl-3-methyl-5-hydroxy-6-methoxy-1,4-benzoquinone <-> S-Adenosyl-L-homocysteine + Ubiquinone-8 in the cytosol. 3-demethylubiquinone-9 3-o-methyltransferase (EC 2.1.1.64), encoded by 752788.3.1288_11.peg or 752788.3.1288_11.peg.
- S-Adenosyl-L-homocysteine + Menaquinol 7 + NADP+ -> 2-Demethylmenaquinone 7 + S-Adenosyl-L-methionine + NADPH in the cytosol. S-adenosylmethione,2-demthylmenaquinone methyltransferase (menaquinone 7), no gene assigned.
- 2-Demethylmenaquinone 7 + CO2 + NADH + Diphosphate -> 1,4-Dihydroxy-2-naphthoate + all-trans-Heptaprenyl diphosphate + NAD+ in the cytosol. 1,4-dihydroxy-2-naphthoate polyprenyltransferase (EC 2.5.1.74), no gene assigned.
- 1,4-Dihydroxy-2-naphthoate + all-trans-Octaprenyl diphosphate -> 2-Demethylmenaquinone 8 + CO2 + H+ + Diphosphate in the cytosol. 1,4-dihydroxy-2-naphthoate octaprenyltransferase, encoded by 752788.3.545.peg.
- 2-Demethylmenaquinone 8 + S-Adenosyl-L-methionine <-> S-Adenosyl-L-homocysteine + H+ + Menaquinone 8 in the cytosol. S-adenosylmethione:2-demthylmenaquinone methyltransferase (menaquinone 8), encoded by 752788.3.996.peg.
- 1,4-Dihydroxy-2-naphthoate + H+ + all-trans-Octaprenyl diphosphate -> 2-Demethylmenaquinol 8 + CO2 + Diphosphate in the cytosol. 1,4-dihydroxy-2-naphthoate octaprenyltransferase (EC 2.5.1.74), no gene assigned.
- 2-Demethylmenaquinol 8 + S-Adenosyl-L-methionine -> S-Adenosyl-L-homocysteine + H+ + Menaquinol 8 in the cytosol. S-adenosylmethione:2-demthylmenaquinole methyltransferase (menaquinone 8) (EC 2.1.1.163), no gene assigned.
- 2-Octaprenyl-3-methyl-5-hydroxy-6-methoxy-1,4-benzoquinol + S-Adenosyl-L-methionine -> S-Adenosyl-L-homocysteine + H+ + Ubiquinol-8 in the cytosol. 3-Dimethylubiquinonol 3-methyltransferase (EC 2.1.1.64), no gene assigned.
- 2-Octaprenyl-6-hydroxyphenol + S-Adenosyl-L-methionine -> 2-Octaprenyl-6-methoxyphenol + S-Adenosyl-L-homocysteine + H+ in the cytosol. 2-octaprenyl-6-hydroxyphenol methylase (EC 2.1.1.222, 2.1.1.64), encoded by 752788.3.1288_11.peg or 752788.3.1288_11.peg.
- 2-Octaprenyl-6-methoxyphenol + O2 -> 2-Octaprenyl-6-methoxy-1,4-benzoquinone + H2O in the cytosol. 2-octaprenyl-6-methoxyphenol hydroxylase (EC 1.14.13.-), encoded by 752788.3.2024.peg.
- 2-Octaprenyl-6-methoxyphenol + 2 ATP + 3 H2O + NAD+ -> 2-Octaprenyl-6-methoxy-1,4-benzoquinol + 2 ADP + 3 H+ + NADH + 2 phosphate in the cytosol. 2-octaprenyl-6-methoxyphenol hydroxylase (anaerobic) (EC 1.14.13.-), no gene assigned.
- 2-Octaprenyl-6-methoxy-1,4-benzoquinol + S-Adenosyl-L-methionine -> 2-Octaprenyl-3-methyl-6-methoxy- 1,4-benzoquinol + S-Adenosyl-L-homocysteine + H+ in the cytosol. 2-Octaprenyl-6-methoxy-benzoquinol methylase (EC 2.1.1.201), no gene assigned.
- 2-Octaprenyl-3-methyl-6-methoxy- 1,4-benzoquinol + 2 ATP + 3 H2O + NAD+ -> 2-Octaprenyl-3-methyl-5-hydroxy-6-methoxy-1,4-benzoquinol + 2 ADP + 3 H+ + NADH + 2 phosphate in the cytosol. 2-Octaprenyl-3-methyl-6-methoxy-1,4-benzoquinol hydroxylase (anaerobic) (EC 1.14.13.-), no gene assigned.
- chorismate -> 4-hydroxybenzoate + Pyruvate in the cytosol. Chorismate pyruvate lyase (EC 4.1.3.40), encoded by 752788.3.617_1.peg.
- 4-hydroxybenzoate + all-trans-Octaprenyl diphosphate -> 3-Octaprenyl-4-hydroxybenzoate + Diphosphate in the cytosol. Hydroxybenzoate octaprenyltransferase (EC 2.5.1.39), encoded by 752788.3.618_4.peg.
- 3-Octaprenyl-4-hydroxybenzoate + H+ -> 2-Octaprenylphenol + CO2 in the cytosol. Octaprenyl-hydroxybenzoate decarboxylase (EC 4.1.1.-), encoded by 752788.3.988_6.peg.
- 2-Octaprenylphenol + 2 ATP + 3 H2O + NAD+ -> 2-Octaprenyl-6-hydroxyphenol + 2 ADP + 3 H+ + NADH + 2 phosphate in the cytosol. 2-Octaprenylphenol hydroxylase (anaerobic), no gene assigned.
- 2-Oxoglutarate + H+ + Isochorismate <-> 2-Succinyl-6-hydroxy-2,4-cyclohexadiene-1-carboxylate + CO2 + Pyruvate in the cytosol. 2 succinyl 6 hydroxy 2 4 cyclohexadiene 1 carboxylate synthase (EC 4.2.99.20, 2.2.1.9), no gene assigned.
- 2-Succinyl-6-hydroxy-2,4-cyclohexadiene-1-carboxylate -> H2O + o-Succinylbenzoate in the cytosol. O-succinylbenzoate-CoA synthase (EC 4.2.1.-), encoded by 752788.3.1322.peg.
- ATP + CoA + o-Succinylbenzoate -> AMP + Diphosphate + O-Succinylbenzoyl-CoA in the cytosol. o-succinylbenzoate-CoA ligase (EC 6.2.1.26), encoded by 752788.3.1321.peg.
- H+ + O-Succinylbenzoyl-CoA -> 1,4-Dihydroxy-2-naphthoyl-CoA + H2O in the cytosol. 1,4-dihydroxy-2-naphthoyl-CoA synthase, encoded by EC75_RS15300 or (WP_000102863.1 or EC75_RS17270).
- 1,4-Dihydroxy-2-naphthoyl-CoA + H2O -> CoA + 1,4-Dihydroxy-2-naphthoate + H+ in the cytosol. 1,4-dihydroxy-2-naphthoyl-CoA hydrolase, encoded by 752788.3.4051.peg.
- O-Succinylbenzoyl-CoA -> CoA + 1,4-Dihydroxy-2-naphthoate in the cytosol. naphthoate synthase (EC 4.1.3.36), encoded by 752788.3.1323.peg.
- chorismate <-> Isochorismate in the cytosol. isochorismate synthase (EC 5.4.99.6), encoded by 752788.3.1326.peg or 752788.3.3566.peg.
- 2-Oxoglutarate + H+ + Isochorismate -> 2-Succinyl-5-enolpyruvyl-6-hydroxy-3-cyclohexene-1-carboxylate + CO2 in the cytosol. 2-succinyl-5-enolpyruvyl-6-hydroxy-3-cyclohexene-1-carboxylic-acid synthase (EC 2.2.1.9), encoded by 752788.3.1325.peg.
- 2-Succinyl-5-enolpyruvyl-6-hydroxy-3-cyclohexene-1-carboxylate -> 2-Succinyl-6-hydroxy-2,4-cyclohexadiene-1-carboxylate + Pyruvate in the cytosol. 2-succinyl-6-hydroxy-2,4-cyclohexadiene-1-carboxylate synthase (EC 4.2.99.20), encoded by 752788.3.1324.peg.

Genes: 752788.3.3493_16.peg, 752788.3.2024.peg, 752788.3.996.peg, 752788.3.617_1.peg, 752788.3.545.peg, EC75_RS15300, WP_000102863.1, EC75_RS17270, 752788.3.1288_11.peg, 752788.3.618_4.peg, 752788.3.1326.peg, 752788.3.3566.peg, 752788.3.4051.peg, 752788.3.1323.peg, 752788.3.988_6.peg, 752788.3.1325.peg, 752788.3.1324.peg, 752788.3.1321.peg, 752788.3.1322.peg